Phenylpropanoid biosynthesis in Gallionella capsiferriformans (strain ES-2)
Subsystem of Path2Models BMID000000141931, a genome-scale metabolic model of Gallionella capsiferriformans (strain ES-2). It holds 3 reactions and 1 gene.
The model assigns no subsystems; reactions are grouped by the KEGG pathway of their KEGG reaction, so a group may be only a fragment of its pathway. Arrows are two-way because the pipeline did not curate directions.

1. Donor:hydrogen-peroxide oxidoreductase, EC 1.11.1.21, 1.11.1.7
   4-hydroxycinnamyl alcohol <=> p-hydroxyphenyl lignin  (intracellular)
   Genes: Galf_1411

2. Donor:hydrogen-peroxide oxidoreductase, EC 1.11.1.21, 1.11.1.7
   coniferol <=> guaiacyl lignin  (intracellular)
   Genes: Galf_1411

3. Donor:hydrogen-peroxide oxidoreductase, EC 1.11.1.21, 1.11.1.7
   sinapyl alcohol <=> syringal lignin  (intracellular)
   Genes: Galf_1411